Path2Models BMID000000142001: alpha-Linolenic acid metabolism
Organism: Vulcanisaeta moutnovskia (strain 768-28)
9 reactions and 7 genes.
The model assigns no subsystems; reactions are grouped by the KEGG pathway of their KEGG reaction, so a group may be only a fragment of its pathway. Arrows are two-way because the pipeline did not curate directions.

reaction | equation | compartment | EC | gene rule | PMID
MNXR17658_i: R07899 | CoA + OPC4-3-ketoacyl-CoA ⇌ acetyl-CoA(4-) + jasmonoyl-CoA | intracellular | 2.3.1.16 | MetaCyc_GHEG_2338_MONOMER | -
MNXR17650_i: R07891 | CoA + OPC8-3-ketoacyl-CoA ⇌ acetyl-CoA(4-) + OPC6-CoA | intracellular | 2.3.1.16 | MetaCyc_GHEG_2338_MONOMER | -
MNXR17654_i: R07895 | CoA + OPC6-3-ketoacyl-CoA ⇌ acetyl-CoA(4-) + OPC4-CoA | intracellular | 2.3.1.16 | MetaCyc_GHEG_2338_MONOMER | -
MNXR17648_i: R07889 | H2O + OPC8-trans-2-enoyl-CoA ⇌ OPC8-3-hydroxyacyl-CoA | intracellular | 4.2.1.17, 4.2.1.74 | MetaCyc_GHEG_18_MONOMER or MetaCyc_GHEG_599_MONOMER or MetaCyc_GHEG_1406_MONOMER or MetaCyc_GHEG_1634_MONOMER | -
MNXR17649_i: R07890 | H(+) + NADH(2-) + OPC8-3-ketoacyl-CoA ⇌ OPC8-3-hydroxyacyl-CoA + NAD(+) | intracellular | 1.1.1.211, 1.1.1.35 | MetaCyc_GHEG_345_MONOMER or MetaCyc_GHEG_1403_MONOMER | -
MNXR17653_i: R07894 | H(+) + NADH(2-) + OPC6-3-ketoacyl-CoA ⇌ OPC6-3-hydroxyacyl-CoA + NAD(+) | intracellular | 1.1.1.211, 1.1.1.35 | MetaCyc_GHEG_345_MONOMER or MetaCyc_GHEG_1403_MONOMER | -
MNXR17652_i: R07893 | H2O + OPC6-trans-2-enoyl-CoA ⇌ OPC6-3-hydroxyacyl-CoA | intracellular | 4.2.1.17, 4.2.1.74 | MetaCyc_GHEG_18_MONOMER or MetaCyc_GHEG_599_MONOMER or MetaCyc_GHEG_1406_MONOMER or MetaCyc_GHEG_1634_MONOMER | -
MNXR17657_i: R07898 | H(+) + NADH(2-) + OPC4-3-ketoacyl-CoA ⇌ OPC4-3-hydroxyacyl-CoA + NAD(+) | intracellular | 1.1.1.211, 1.1.1.35 | MetaCyc_GHEG_345_MONOMER or MetaCyc_GHEG_1403_MONOMER | -
MNXR17656_i: R07897 | H2O + OPC4-trans-2-enoyl-CoA ⇌ OPC4-3-hydroxyacyl-CoA | intracellular | 4.2.1.17, 4.2.1.74 | MetaCyc_GHEG_18_MONOMER or MetaCyc_GHEG_599_MONOMER or MetaCyc_GHEG_1406_MONOMER or MetaCyc_GHEG_1634_MONOMER | -

Genes: MetaCyc_GHEG_2338_MONOMER, MetaCyc_GHEG_18_MONOMER, MetaCyc_GHEG_599_MONOMER, MetaCyc_GHEG_1406_MONOMER, MetaCyc_GHEG_1634_MONOMER, MetaCyc_GHEG_345_MONOMER, MetaCyc_GHEG_1403_MONOMER